Cysteine Metabolism in Mameliella alba CGMCC 1 7290
Subsystem of EMBL GEMs Mameliella alba CGMCC 1 7290, a genome-scale metabolic model of Mameliella alba CGMCC 1 7290. It holds 12 reactions and 20 genes.
The model file names no subsystems; reactions are grouped by the subsystem or pathway that their identifiers have in BiGG, VMH, KEGG or MetaCyc, so a group may be only a fragment of its pathway.

reaction | equation | compartment | EC | gene rule | PMID
AMPTASECG: Alanyl aminopeptidase (cys-gly) | Cys-Gly + H2O => L-Cysteine + Glycine | cytosol | 3.4.13.18 | WP_074620713.1 or WP_074620825.1 or WP_074621892.1 | -
AHSERL4: Cysteine synthase  Thiosulfate | O-Acetyl-L-serine + Reduced thioredoxin + Thiosulfate <=> Acetate + L-Cysteine + H+ + Sulfite + Oxidized thioredoxin | cytosol | 2.5.1.47, 2.5.1.49, 4.2.99.8 | WP_043144002.1 | -
CYSDS: Cysteine Desulfhydrase | L-Cysteine + H2O => Hydrogen sulfide + Ammonium + Pyruvate | cytosol | 4.4.1.8 | WP_074620563.1 or WP_074621328.1 | -
CYSS: Cysteine synthase | O-Acetyl-L-serine + Hydrogen sulfide => Acetate + L-Cysteine + H+ | cytosol | 2.5.1.65 | WP_043139888.1 or WP_043144002.1 or WP_074621434.1 or WP_074623393.1 | -
CYSS_2: Cysteine synthase | O-Acetyl-L-serine + Hydrogen sulfide => Acetate + L-Cysteine | cytosol | 2.5.1.47, 2.5.1.65 | WP_043144002.1 | -
SADT2: Sulfate adenyltransferase | ATP + GTP + H2O + Sulfate => Adenosine 5'-phosphosulfate + GDP + Phosphate + Diphosphate | cytosol | 2.7.7.4 | WP_074623764.1 | -
ADSK: Adenylyl-sulfate kinase | Adenosine 5'-phosphosulfate + ATP => ADP + H+ + 3'-Phosphoadenylyl sulfate | cytosol | 2.7.1.25 | WP_083342248.1 | -
PAPSR: Phosphoadenylyl-sulfate reductase (thioredoxin) | 3'-Phosphoadenylyl sulfate + Reduced thioredoxin => 2 H+ + Adenosine 3',5'-bisphosphate + Sulfite + Oxidized thioredoxin | cytosol | 1.8.4.8 | WP_043142727.1 or WP_069211625.1 or WP_074623110.1 | -
BPNT: 3',5'-bisphosphate nucleotidase | H2O + Adenosine 3',5'-bisphosphate => AMP + Phosphate | cytosol | 3.1.3.7 | WP_069211501.1 or WP_074621939.1 | -
PAPSR2: Phosphoadenylyl-sulfate reductase (glutaredoxin) | Glutaredoxin (reduced) + 3'-Phosphoadenylyl sulfate => Glutaredoxin (oxidized) + 2 H+ + Adenosine 3',5'-bisphosphate + Sulfite | cytosol | 1.8.4.8 | WP_043142761.1 | -
SERAT: Serine O-acetyltransferase | Acetyl-CoA + L-Serine <=> O-Acetyl-L-serine + CoA | cytosol | 2.3.1.30 | WP_074620845.1 or WP_074621989.1 | -
SLCYSS: O-acetyl-L-serine sulfhydrylase | O-Acetyl-L-serine + Thiosulfate => Acetate + S-Sulfo-L-cysteine | cytosol | 2.5.1.47 | WP_043144002.1 or WP_074622511.1 | -

Genes: WP_083342248.1, WP_043144002.1, WP_074620713.1, WP_074620825.1, WP_074621892.1, WP_069211501.1, WP_074621939.1, WP_074620563.1, WP_074621328.1, WP_043139888.1, WP_074621434.1, WP_074623393.1, WP_043142727.1, WP_069211625.1, WP_074623110.1, WP_043142761.1, WP_074623764.1, WP_074620845.1, WP_074621989.1, WP_074622511.1